# Tryptophan metabolism - Haemophilus influenzae Rd KW20 (serotype d)
KEGG pathway hin00380
Organism: Haemophilus influenzae Rd KW20 (serotype d) (Prokaryotes > Bacteria > other Gammaproteobacteria > Haemophilus)
Genes are placed on KEGG's reference pathway by orthology. The organism may not use every step.
Class: Metabolism > Amino acid metabolism

## Reactions
  3-Hydroxyanthranilate => Cinnavalininate. 2 3-Hydroxyanthranilate + 4 Oxygen <=> Cinnavalininate + 2 Superoxide + 2 Hydrogen peroxide + 2 H+ (R02670, EC 1.11.1.6). Catalysed by catalase: HI_0928.
  2-Oxoadipate => Glutaryl-CoA. 2-Oxoadipate + CoA + NAD+ <=> Glutaryl-CoA + CO2 + NADH + H+ (R01933, EC 1.2.1.-). Catalysed by dihydrolipoyl dehydrogenase: HI_1231; 2-oxoglutarate dehydrogenase E2 component (dihydrolipoamide succinyltransferase): HI_1661.
  Acetoacetyl-CoA => Acetyl-CoA. 2 Acetyl-CoA <=> CoA + Acetoacetyl-CoA (R00238, EC 2.3.1.9). Catalysed by acetyl-CoA C-acetyltransferase: HI_0771.
